Pathway: Biotin metabolism - Enterococcus faecalis DENG1
KEGG pathway efn00780
Organism: Enterococcus faecalis DENG1 (Prokaryotes > Bacteria > Bacilli > Enterococcus)
Genes are placed on KEGG's reference pathway by orthology. The organism may not use every step.
Class: Metabolism > Metabolism of cofactors and vitamins

Biotin (vitamin H or vitamin B7) is the essential cofactor of biotin-dependent carboxylases, such as pyruvate carboxylase and acetyl-CoA carboxylase. Mammals cannot synthesize biotin, while in bacteria, fungi, and plants it is synthesized from pimelate thioester through different pathways. In E. coli and many organisms, pimelate thioester is derived from malonyl-ACP. The pathway starts with the methylation to malonyl-ACP methyl ester, followed by the fatty acid chain elongation cycle to form pimeloyl-ACP methyl ester, which is then demethylated to form pimeloyl-ACP. Pimeloyl-ACP is converted to biotin through the final four steps in the biotin bicyclic ring assembly, which are conserved among biotin-producing organisms. In B. subtilis, biotin is derived from pimeloyl-ACP formed by oxidative cleavage of long-chain acyl-ACPs. Some bacteria synthesize biotin from pimeloyl-CoA derived from pimelate. Biotin is covalently attached to biotin-dependent carboxylase by biotin protein ligase, also known as holocarboxylase synthase in mammals, to form an active holocarboxylase. After degradation of the biotinylated carboxylase into biocytin, it is further degraded by biotinidase to release free biotin, which is recycled in holocarboxylase synthesis. Biotin is catabolized by beta-oxidation of the valeric acid side chain or oxidation of sulfur in the heterocyclic ring.

## Pimeloyl-ACP biosynthesis, BioC-BioH pathway, malonyl-ACP => pimeloyl-ACP (module M00572, partly present)
1. Malonyl-[acyl-carrier protein] => Malonyl-[acp] methyl ester. Reaction R09543. No gene is listed for this step.
2. Malonyl-[acp] methyl ester => 3-Ketoglutaryl-[acp] methyl ester. Malonyl-[acp] methyl ester + Malonyl-[acyl-carrier protein] <=> 3-Ketoglutaryl-[acp] methyl ester + CO2 + Acyl-carrier protein (R10115, EC 2.3.1.179). Catalysed by 3-oxoacyl-[acyl-carrier-protein] synthase II: fabF (DENG_00267), fabF (DENG_02778).
3. 3-Ketoglutaryl-[acp] methyl ester => 3-Hydroxyglutaryl-[acp] methyl ester. 3-Ketoglutaryl-[acp] methyl ester + NADPH + H+ <=> 3-Hydroxyglutaryl-[acp] methyl ester + NADP+ (R10116, EC 1.1.1.100). Catalysed by 3-oxoacyl-[acyl-carrier protein] reductase: fabG (DENG_01953), fabG (DENG_02779).
4. 3-Hydroxyglutaryl-[acp] methyl ester => Enoylglutaryl-[acp] methyl ester. 3-Hydroxyglutaryl-[acp] methyl ester <=> Enoylglutaryl-[acp] methyl ester + H2O (R10117, EC 4.2.1.59). Catalysed by 3-hydroxyacyl-[acyl-carrier-protein] dehydratase: fabZ (DENG_00268), fabZ (DENG_02776).
5. Enoylglutaryl-[acp] methyl ester => Glutaryl-[acp] methyl ester. Enoylglutaryl-[acp] methyl ester + NADPH + H+ <=> Glutaryl-[acp] methyl ester + NADP+ (R10118, EC 1.3.1.10). Catalysed by enoyl-[acyl-carrier protein] reductase I: fabI (DENG_00266).
6. Glutaryl-[acp] methyl ester => 3-Ketopimeloyl-[acp] methyl ester. Glutaryl-[acp] methyl ester + Malonyl-[acyl-carrier protein] <=> 3-Ketopimeloyl-[acp] methyl ester + CO2 + Acyl-carrier protein (R10119, EC 2.3.1.179). Catalysed by 3-oxoacyl-[acyl-carrier-protein] synthase II: fabF.
7. 3-Ketopimeloyl-[acp] methyl ester => 3-Hydroxypimeloyl-[acp] methyl ester. 3-Ketopimeloyl-[acp] methyl ester + NADPH + H+ <=> 3-Hydroxypimeloyl-[acp] methyl ester + NADP+ (R10120, EC 1.1.1.100). Catalysed by 3-oxoacyl-[acyl-carrier protein] reductase: fabG.
8. 3-Hydroxypimeloyl-[acp] methyl ester => Enoylpimeloyl-[acp] methyl ester. 3-Hydroxypimeloyl-[acp] methyl ester <=> Enoylpimeloyl-[acp] methyl ester + H2O (R10121, EC 4.2.1.59). Catalysed by 3-hydroxyacyl-[acyl-carrier-protein] dehydratase: fabZ.
9. Enoylpimeloyl-[acp] methyl ester => Pimeloyl-[acyl-carrier protein] methyl ester. Enoylpimeloyl-[acp] methyl ester + NADPH + H+ <=> Pimeloyl-[acyl-carrier protein] methyl ester + NADP+ (R10122, EC 1.3.1.10). Catalysed by enoyl-[acyl-carrier protein] reductase I: fabI.
10. Pimeloyl-[acyl-carrier protein] methyl ester => Pimeloyl-[acyl-carrier protein]. Reaction R09725. No gene is listed for this step.

## Further reactions
* Biotin => Biotinyl-5'-AMP. ATP + Biotin <=> Diphosphate + Biotinyl-5'-AMP (R01074, EC 6.3.4.15). Catalysed by BirA family transcriptional regulator, biotin operon repressor / biotin---[acetyl-CoA-carboxylase] ligase: birA (DENG_03128).
* Biotinyl-5'-AMP => Holo-[carboxylase]. Biotinyl-5'-AMP + Apo-[carboxylase] <=> AMP + Holo-[carboxylase] (R05145, EC 6.3.4.15). Catalysed by BirA family transcriptional regulator, biotin operon repressor / biotin---[acetyl-CoA-carboxylase] ligase: birA.
